Pathway: Mannose type O-glycan biosynthesis - Rhodococcus erythropolis PR4
KEGG pathway rer00515
Organism: Rhodococcus erythropolis PR4 (Prokaryotes > Bacteria > Actinomycetota > Rhodococcus)
Derived from the reference map by orthology, which does not show that the pathway is active here.
Class: Metabolism > Glycan biosynthesis and metabolism

Biosynthesis of mammalian O-mannosyl glycans is initiated by the transfer of mannose from mannose-P-Dol to serine or threonine residue, followed by extensions with N-acetylglucosamine (GlcNAc) and galactose (Gal) to generate core M1, M2 and M3 glycans. Core M1 and M2 glycans can then be further attached by fucose residues, sialic acid terminals and sulfatded glucuroinc acid terminals. Core M3 glycan is involved in the synthesis of alpha-dystroglycan, a heavily glycosylated protein found in muscle and brain tissues. Core M3 glycan contains a tandem repeat of ribitol 5-phosphate (Rbo5P) and -alpha3-GlcA-beta3-Xyl- repeating structures. Defects of genes encoding core glycans and modified core M3 glycans are associated with various congenital diseases, such as muscular dystrophies caused by reduced O-mannosylation of alpha-dystroglycan in skeletal muscles.

Reactions
- Dolichyl phosphate D-mannose + [Protein]-L-serine => (Man)1 (Ser/Thr)1. Dolichyl phosphate D-mannose + [Protein]-L-serine <=> Dolichyl phosphate + G13027 (R07620, EC 2.4.1.109). Catalysed by dolichyl-phosphate-mannose-protein mannosyltransferase: pmt (RER_43700).
